One subsystem of AGORA2 Staphylococcus aureus subsp aureus CIG1150, a genome-scale metabolic model of Staphylococcus aureus subsp aureus CIG1150, version 2.01: 6 reactions and 4 genes.

1. (5-Glutamyl)-peptide:amino-acid 5-glutamyltransferase, EC 2.3.2.2
   L-3-Cyanoalanine + L-glutamate + H+ <-> gamma-Glutamyl-beta-cyanoalanine + H2O  (cytosol)
   Genes: DH49_RS08000

2. (5-Glutamyl)-peptide:amino-acid 5-glutamyltransferase, EC 2.3.2.2
   L-3-Cyanoalanine + L-glutamate + 2 H+ -> gamma-Glutamyl-3-aminopropiononitrile + CO2 + H2O  (cytosol)
   Genes: DH49_RS08000

3. Alanyl Aminopeptidase (Cys-Gly), EC 3.4.11.1, 3.4.11.2, 3.4.11.23, 3.4.13.-, 3.4.13.18
   L-cysteinylglycine + H2O -> L-cysteine + Glycine  (cytosol)
   Genes: DH49_RS16715 or DH49_RS11475 or DH49_RS14345

4. Gamma-Glutamylcysteine Synthetase, EC 6.3.2.2
   ATP + L-cysteine + L-glutamate -> ADP + gamma-L-Glutamyl-L-cysteine + H+ + phosphate  (cytosol)

5. Glutathione Synthetase, EC 6.3.2.3
   ATP + gamma-L-Glutamyl-L-cysteine + Glycine -> ADP + Reduced glutathione + H+ + phosphate  (cytosol)

6. Gamma-glutamyltransferase, EC 2.3.2.2
   L-cysteinylglycine + L-glutamate -> Reduced glutathione + H2O  (cytosol)
   Genes: DH49_RS08000

Genes: DH49_RS08000, DH49_RS16715, DH49_RS11475, DH49_RS14345

Subsystem: Glutathione metabolism